One subsystem of AGORA2 Escherichia coli H736, a genome-scale metabolic model of Escherichia coli H736, version 2.01: 15 reactions and 16 genes.

- ATP + 5-Phospho-alpha-D-ribose 1-diphosphate -> Diphosphate + 1-(5-Phosphoribosyl)-ATP in the cytosol. ATP phosphoribosyltransferase (EC 2.4.2.17), encoded by 656414.3.2382_1.peg.
- Water + 1-(5-Phosphoribosyl)-ATP -> proton + Diphosphate + 1-(5-Phosphoribosyl)-AMP in the cytosol. phosphoribosyl-ATP pyrophosphatase (EC 3.6.1.31), encoded by 656414.3.2389_5_4.peg.
- Water + 1-(5-Phosphoribosyl)-AMP -> 1-(5-Phosphoribosyl)-5-[(5-phosphoribosylamino)methylideneamino]imidazole-4-carboxamide in the cytosol. phosphoribosyl-AMP cyclohydrolase (EC 3.5.4.19), encoded by 656414.3.2389_5_4.peg.
- 1-(5-Phosphoribosyl)-5-[(5-phosphoribosylamino)methylideneamino]imidazole-4-carboxamide <-> 5-[(5-phospho-1-deoxyribulos-1-ylamino)methylideneamino]-1-(5-phosphoribosyl)imidazole-4-carboxamide in the cytosol. 1-(5-phosphoribosyl)-5-[(5-phosphoribosylamino)methylideneamino)imidazole-4-carboxamide isomerase (EC 5.3.1.16), encoded by 656414.3.2387_6.peg.
- L-glutamine + 5-[(5-phospho-1-deoxyribulos-1-ylamino)methylideneamino]-1-(5-phosphoribosyl)imidazole-4-carboxamide -> 5-Amino-1-(5-Phospho-D-ribosyl)imidazole-4-carboxamide + D-erythro-1-(Imidazol-4-yl)glycerol 3-phosphate + L-glutamate + proton in the cytosol. Imidazole-glycerol-3-phosphate synthase (EC 2.4.2.-), encoded by 656414.3.2386_7.peg.
- D-erythro-1-(Imidazol-4-yl)glycerol 3-phosphate -> Water + 3-(Imidazol-4-yl)-2-oxopropyl phosphate in the cytosol. imidazoleglycerol-phosphate dehydratase (EC 4.2.1.19), encoded by 656414.3.2385_11_8.peg.
- 2-Oxoglutarate + L-Histidinol phosphate <-> L-glutamate + 3-(Imidazol-4-yl)-2-oxopropyl phosphate in the cytosol. Histidinol-phosphate aminotransferase (EC 2.6.1.9), encoded by 656414.3.2384_9.peg.
- N-Formimidoyl-L-glutamate + Water + proton -> Formamide + L-glutamate in the cytosol. formimidoylglutamase (EC 3.5.3.8), encoded by ECHG_RS01355.
- Water + L-Histidinol phosphate -> L-Histidinol + hydrogenphosphate in the cytosol. histidinol-phosphatase (EC 3.1.3.15), encoded by 656414.3.2385_11_8.peg.
- Water + L-Histidinol + 2 Nicotinamide adenine dinucleotide -> 3 proton + L-histidine + 2 Nicotinamide adenine dinucleotide - reduced in the cytosol. histidinol dehydrogenase (EC 1.1.1.23), encoded by 656414.3.2383_15.peg.
- proton + L-histidine -> Carbon dioxide + Histamine in the cytosol. Histidine Decarboxylase (EC 4.1.1.22, 4.1.1.28), encoded by WP_001005586.1 or ECHG_RS01600.
- L-Histidinol + Nicotinamide adenine dinucleotide <-> proton + L-Histidinal + Nicotinamide adenine dinucleotide - reduced in the cytosol. L-histidinol:NAD+ oxidoreductase, encoded by (ECHG_RS11115 or WP_001565639.1) or (WP_001565639.1 or ECHG_RS11115).
- Water + L-Histidinal + Nicotinamide adenine dinucleotide -> 2 proton + L-histidine + Nicotinamide adenine dinucleotide - reduced in the cytosol. L-histidinal:NAD+ oxidoreductase, encoded by (ECHG_RS11115 or WP_001565639.1) or (ECHG_RS11115 or WP_001565639.1).
- Water + imidazole-4-acetaldehyde + Nicotinamide adenine dinucleotide -> 2 proton + imidazol-4-ylacetate + Nicotinamide adenine dinucleotide - reduced in the cytosol. Imidazole Acetaldeyde Dehydrogenase (EC 1.2.1.3), encoded by WP_000183980.1 or WP_000153502.1 or WP_000115954.1.
- Water + N-Formyl-L-aspartate <-> L-aspartate + Formate in the cytosol. N-Formyl-L-aspartate amidohydrolase, encoded by ECHG_RS12400.

Subsystem: Histidine metabolism